Path2Models BMID000000141544: Carbon fixation in photosynthetic organisms
Organism: Enterobacter sp. (strain 638)
21 reactions and 38 genes.
The model assigns no subsystems; reactions are grouped by the KEGG pathway of their KEGG reaction, so a group may be only a fragment of its pathway. Arrows are two-way because the pipeline did not curate directions.

1. D-fructose-1,6-bisphosphate D-glyceraldehyde-3-phosphate-lyase (glycerone-phosphate-forming) (MNXR2184_i), EC 4.1.2.13
   D-fructofuranose 1,6-bisphosphate(4-) <-> D-glyceraldehyde 3-phosphate + glycerone phosphate  (intracellular)
   Genes: Ent638_0285 or Ent638_2708 or Ent638_3338 or MetaCyc_GJC8_537_MONOMER
   KEGG R01068, R01070

2. D-glyceraldehyde-3-phosphate:NAD+ oxidoreductase (phosphorylating) (MNXR2549_i), EC 1.2.1.12, 1.2.1.13, 1.2.1.59
   H(+) + NADH(2-) + 3-phosphonato-D-glyceroyl phosphate(4-) <-> D-glyceraldehyde 3-phosphate + NAD(+) + phosphate  (intracellular)
   Genes: Ent638_1675 or Ent638_1955 or MetaCyc_GJC8_1876_MONOMER
   KEGG R01061

3. D-glyceraldehyde-3-phosphate aldose-ketose-isomerase (MNXR5115_i), EC 5.3.1.1
   glycerone phosphate <-> D-glyceraldehyde 3-phosphate  (intracellular)
   Genes: Ent638_4052 or MetaCyc_GJC8_1445_MONOMER
   KEGG R01015

4. Sedoheptulose-7-phosphate:D-glyceraldehyde-3-phosphate glycolaldehyde transferase (MNXR56324_i), EC 2.2.1.1
   sedoheptulose 7-phosphate(2-) + D-glyceraldehyde 3-phosphate <-> D-xylulose 5-phosphate(2-) + D-ribose 5-phosphate  (intracellular)
   Genes: Ent638_2513 or Ent638_2514 or Ent638_2842 or Ent638_2843 or Ent638_2960 or Ent638_3341 or MetaCyc_GJC8_1892_MONOMER
   KEGG R01641

5. D-ribose-5-phosphate aldose-ketose-isomerase (MNXR55894_i), EC 5.3.1.20, 5.3.1.6
   D-ribulose 5-phosphate(2-) <-> D-ribose 5-phosphate  (intracellular)
   Genes: Ent638_3333 or MetaCyc_GJC8_738_MONOMER
   KEGG R01056

6. D-Ribulose-5-phosphate 3-epimerase (MNXR4653_i), EC 5.1.3.1
   D-xylulose 5-phosphate(2-) <-> D-ribulose 5-phosphate(2-)  (intracellular)
   Genes: Ent638_3799 or MetaCyc_GJC8_1834_MONOMER
   KEGG R01529

7. ATP:D-ribulose-5-phosphate 1-phosphotransferase (MNXR8268_i), EC 2.7.1.19
   H(+) + D-ribulose 1,5-bisphosphate(4-) + ADP <-> D-ribulose 5-phosphate(2-) + ATP  (intracellular)
   Genes: Ent638_3782
   KEGG R01523

8. D-Fructose 6-phosphate:D-glyceraldehyde-3-phosphate glycolaldehyde transferase (MNXR35646_i), EC 2.2.1.1
   D-xylulose 5-phosphate(2-) + D-erythrose 4-phosphate(2-) <-> D-glyceraldehyde 3-phosphate + beta-D-fructofuranose 6-phosphate(2-)  (intracellular)
   Genes: Ent638_2513 or Ent638_2514 or Ent638_2842 or Ent638_2843 or Ent638_2960 or Ent638_3341 or MetaCyc_GJC8_1892_MONOMER
   KEGG R01067, R01830

9. D-glyceraldehyde-3-phosphate:NADP+ oxidoreductase (phosphorylating) (MNXR2550_i), EC 1.2.1.13, 1.2.1.59
   H(+) + 3-phosphonato-D-glyceroyl phosphate(4-) + NADPH <-> NADP(+) + D-glyceraldehyde 3-phosphate + phosphate  (intracellular)
   Genes: Ent638_1675 or Ent638_1955
   KEGG R01063

10. D-Xylulose 5-phosphate D-glyceraldehyde-3-phosphate-lyase (adding phosphate; acetyl-phosphate-forming) (MNXR5894_i), EC 4.1.2.22, 4.1.2.9
   H2O + acetyl phosphate(2-) + D-glyceraldehyde 3-phosphate <-> D-xylulose 5-phosphate(2-) + phosphate  (intracellular)
   KEGG R01621

11. (S)-Malate:NADP+ oxidoreductase(oxaloacetate-decarboxylating) (MNXR3471_i), EC 1.1.1.38, 1.1.1.39, 1.1.1.40, 4.1.1.3
   CO(2) + pyruvate + NADPH <-> NADP(+) + (S)-malate  (intracellular)
   Genes: Ent638_2958
   KEGG R00216

12. (S)-malate:NAD+ oxidoreductase (MNXR3464_i), EC 1.1.1.299, 1.1.1.37, 1.1.1.38
   H(+) + NADH(2-) + oxaloacetate <-> NAD(+) + (S)-malate  (intracellular)
   Genes: Ent638_3671 or MetaCyc_GJC8_1111_MONOMER
   KEGG R00342

13. (S)-malate:NAD+ oxidoreductase (decarboxylating) (MNXR3470_i), EC 1.1.1.38, 1.1.1.39, 1.1.1.40, 4.1.1.3
   NAD(+) + (S)-malate <-> NADH(2-) + CO(2) + pyruvate  (intracellular)
   Genes: Ent638_2047 or Ent638_2958
   KEGG R00214

14. ATP:oxaloacetate carboxy-lyase (transphosphorylating;phosphoenolpyruvate-forming) (MNXR4383_i), EC 4.1.1.49
   CO(2) + ADP + phosphoenolpyruvate <-> ATP + oxaloacetate  (intracellular)
   Genes: Ent638_3816 or Ent638_4030
   KEGG R00341

15. L-Aspartate:2-oxoglutarate aminotransferase (MNXR32641_i), EC 2.6.1.1
   oxaloacetate + L-glutamate <-> 2-oxoglutarate + L-aspartate(1-)  (intracellular)
   Genes: Ent638_1447 or Ent638_2834 or MetaCyc_GJC8_42_MONOMER or MetaCyc_GJC8_1412_MONOMER
   KEGG R00355

16. L-Alanine:2-oxoglutarate aminotransferase (MNXR32635_i), EC 2.6.1.2
   pyruvate + L-glutamate <-> 2-oxoglutarate + L-alanine zwitterion  (intracellular)
   Genes: Ent638_2834 or Ent638_1447 or MetaCyc_GJC8_1845_MONOMER
   KEGG R00258

17. phosphate:oxaloacetate carboxy-lyase (adding phosphate;phosphoenolpyruvate-forming) (MNXR4381_i), EC 4.1.1.31
   H(+) + oxaloacetate + phosphate <-> CO(2) + H2O + phosphoenolpyruvate  (intracellular)
   Genes: Ent638_4030 or Ent638_3816
   KEGG R00345

18. (S)-malate:NADP+ oxidoreductase (MNXR3468_i), EC 1.1.1.299, 1.1.1.82
   H(+) + oxaloacetate + NADPH <-> NADP(+) + (S)-malate  (intracellular)
   Genes: Ent638_3671
   KEGG R00343

19. D-Fructose-1,6-bisphosphate 1-phosphohydrolase (MNXR39683_i), EC 3.1.3.11
   H2O + D-fructofuranose 1,6-bisphosphate(4-) <-> beta-D-fructofuranose 6-phosphate(2-) + phosphate  (intracellular)
   Genes: Ent638_0418 or Ent638_4048 or Ent638_1721 or Ent638_4056
   KEGG R00762, R04780

20. Sedoheptulose 1,7-bisphosphate D-glyceraldehyde-3-phosphate-lyase (MNXR2186_i), EC 4.1.2.-, 4.1.2.13
   D-erythrose 4-phosphate(2-) + glycerone phosphate <-> sedoheptulose 1,7-bisphosphate(4-)  (intracellular)
   Genes: Ent638_0285 or Ent638_2708 or Ent638_3338
   KEGG R01829

21. ATP:3-phospho-D-glycerate 1-phosphotransferase (MNXR4189_i), EC 2.7.2.3
   3-phosphonato-D-glyceroyl phosphate(4-) + ADP <-> 3-phospho-D-glycerate + ATP  (intracellular)
   Genes: Ent638_3339 or MetaCyc_GJC8_449_MONOMER
   KEGG R01512

Genes: Ent638_0285, Ent638_2708, Ent638_3338, MetaCyc_GJC8_537_MONOMER, Ent638_1675, Ent638_1955, MetaCyc_GJC8_1876_MONOMER, Ent638_4052, MetaCyc_GJC8_1445_MONOMER, Ent638_0418, Ent638_4048, Ent638_1721, Ent638_4056, Ent638_3339, MetaCyc_GJC8_449_MONOMER, Ent638_3816, Ent638_4030, Ent638_3671, MetaCyc_GJC8_1111_MONOMER, Ent638_2513, Ent638_2514, Ent638_2842, Ent638_2843, Ent638_2960, Ent638_3341, MetaCyc_GJC8_1892_MONOMER, Ent638_3333, MetaCyc_GJC8_738_MONOMER, Ent638_3799, MetaCyc_GJC8_1834_MONOMER, Ent638_1447, Ent638_2834, MetaCyc_GJC8_42_MONOMER, MetaCyc_GJC8_1412_MONOMER, MetaCyc_GJC8_1845_MONOMER, Ent638_2047, Ent638_2958, Ent638_3782